Starch and sucrose metabolism - Shewanella sp. H8
KEGG pathway sheh00500
Organism: Shewanella sp. H8 (Prokaryotes > Bacteria > other Gammaproteobacteria > Shewanella)
Derived from the reference map by orthology, which does not show that the pathway is active here.
Class: Metabolism > Carbohydrate metabolism

Glycogen biosynthesis, glucose-1P => glycogen/starch (module M00854, complete in this genome)
1. D-Glucose 1-phosphate => UDP-glucose. UTP + D-Glucose 1-phosphate <=> Diphosphate + UDP-glucose (R00289, EC 2.7.7.9). Catalysed by UTP--glucose-1-phosphate uridylyltransferase: galU (ABIS04_05365), galU (ABIS04_12135).
2. UDP-glucose => Amylose. Reaction R00292. No gene is listed for this step.
3. From the substrate of step 1: D-Glucose 1-phosphate => ADP-glucose. ATP + D-Glucose 1-phosphate <=> Diphosphate + ADP-glucose (R00948, EC 2.7.7.27). Catalysed by glucose-1-phosphate adenylyltransferase: glgC (ABIS04_08745).
4. ADP-glucose => Amylose. ADP-glucose + Amylose <=> ADP + Amylose (R02421, EC 2.4.1.21). Catalysed by starch synthase: ABIS04_08750.
5. Amylose <=> Starch (R02110, EC 2.4.1.18). Catalysed by 1,4-alpha-glucan branching enzyme: glgB (ABIS04_08730).

Glycogen degradation, glycogen => glucose-6P (module M00855, partly present)
1. Starch => D-Glucose 1-phosphate. Starch + Orthophosphate <=> Amylose + D-Glucose 1-phosphate (R02111, EC 2.4.1.1). Catalysed by glycogen phosphorylase: ABIS04_08740; 4-alpha-glucanotransferase: malQ (ABIS04_08725).
2. D-Glucose 1-phosphate <=> D-Glucose 6-phosphate (R08639, EC 5.4.2.2). Catalysed by phosphoglucomutase: pgm (ABIS04_09915).

Further reactions
Starch => Maltodextrin. Starch + n H2O <=> (n+1) Maltodextrin (R11261, EC 3.2.1.68). Catalysed by isoamylase: glgX (ABIS04_08735).
D-Glucose 6-phosphate <=> D-Fructose 6-phosphate (R00771, EC 5.3.1.9). Catalysed by glucose-6-phosphate isomerase: pgi (ABIS04_04990).
alpha,alpha-Trehalose => alpha,alpha'-Trehalose 6-phosphate. alpha,alpha-Trehalose + Protein N(pi)-phospho-L-histidine <=> alpha,alpha'-Trehalose 6-phosphate + Protein histidine (R02780, EC 2.7.1.201). Catalysed by sugar PTS system EIIA component: crr (ABIS04_08300).
Cellobiose => D-Glucose. Cellobiose + H2O <=> 2 D-Glucose (R00306, EC 3.2.1.21). Catalysed by beta-glucosidase: ABIS04_12495, ABIS04_12550; beta-glucosidase: ABIS04_12505.
Cellodextrin => Cellobiose + D-Glucose. Cellodextrin + (n-2) H2O <=> (n-2) D-Glucose + Cellobiose (R02887, EC 3.2.1.21). Catalysed by beta-glucosidase: ABIS04_12495, ABIS04_12550; beta-glucosidase: ABIS04_12505.
Starch => D-Glucose. Starch + H2O <=> D-Glucose + Starch (R01790, EC 3.2.1.3). Catalysed by glucoamylase: ABIS04_08340.
Maltose => D-Glucose. Maltose + H2O <=> 2 D-Glucose (R00028, EC 3.2.1.20). Catalysed by alpha-glucosidase: ABIS04_08350, ABIS04_08430.
Maltose => Maltose 6'-phosphate. Protein N(pi)-phospho-L-histidine + Maltose <=> Protein histidine + Maltose 6'-phosphate (R04111, EC 2.7.1.208). Catalysed by sugar PTS system EIIA component: crr.
Maltose => D-Glucose + Amylose. Amylose + n D-Glucose <=> n Maltose (R05196, EC 2.4.1.25). Catalysed by 4-alpha-glucanotransferase: malQ.
Dextrin => D-Glucose. Dextrin + H2O <=> D-Glucose + Dextrin (R01791, EC 3.2.1.3). Catalysed by glucoamylase: ABIS04_08340.
Sucrose => D-Glucose + D-Fructose. Sucrose + H2O <=> D-Fructose + D-Glucose (R00801, EC 3.2.1.20). Catalysed by alpha-glucosidase: ABIS04_08350, ABIS04_08430.
D-Fructose => D-Fructose 6-phosphate. ATP + D-Fructose <=> ADP + D-Fructose 6-phosphate (R00760, EC 2.7.1.4). Catalysed by fructokinase: ABIS04_09970, mak (ABIS04_12485).
Sucrose <=> D-Fructose + D-Glucose 1-phosphate. Sucrose + Orthophosphate <=> D-Fructose + D-Glucose 1-phosphate (R00803, EC 2.4.1.7). Catalysed by sucrose phosphorylase: ABIS04_05255.
beta-D-Glucoside => D-Glucose. beta-D-Glucoside + H2O <=> D-Glucose + ROH (R03527, EC 3.2.1.21). Catalysed by beta-glucosidase: ABIS04_12495, ABIS04_12550; beta-glucosidase: ABIS04_12505.

Modules complete in this genome
Glycogen biosynthesis, glucose-1P => glycogen/starch (M00854)
